A KEGG organism pathway
Organism: Hydrogenophaga sp. SL48 (Prokaryotes > Bacteria > Betaproteobacteria > Hydrogenophaga)
The steps and any description are KEGG's general ones. This genome's genes are matched to them by orthology.
Only part of this genome's gene assignments is listed here.

Genes:
- rplK (IM738_24450): large subunit ribosomal protein L11 [K02867]
- rplN (IM738_19075): large subunit ribosomal protein L14 [K02874]
- rplP (IM738_22970): large subunit ribosomal protein L16 [K02878]
- rplX (IM738_19070): large subunit ribosomal protein L24 [K02895]
- rpmB (IM738_02170): large subunit ribosomal protein L28 [K02902]
- rplC (IM738_22935): large subunit ribosomal protein L3 [K02906]
- rpmG (IM738_02165): large subunit ribosomal protein L33 [K02913]
- rpmJ (IM738_19015): large subunit ribosomal protein L36 [K02919]
- rpsA (IM738_04225): small subunit ribosomal protein S1 [K02945]
- rpsL (IM738_22910): small subunit ribosomal protein S12 [K02950]
- rpsS (IM738_22955): small subunit ribosomal protein S19 [K02965]
- rpsB (IM738_09750): small subunit ribosomal protein S2 [K02967]
- rpsG (IM738_22915): small subunit ribosomal protein S7 [K02992]
- rpsH (IM738_19055): small subunit ribosomal protein S8 [K02994]
- rpsI (IM738_25265): small subunit ribosomal protein S9 [K02996]

The pathway described above: Ribosome - Hydrogenophaga sp. SL48
KEGG pathway hyx03010
Class: Genetic Information Processing > Translation
